AGORA2 Eggerthella lenta DSM 2243: Purine catabolism
Organism: Eggerthella lenta DSM 2243
3 reactions and 3 genes.

reaction | equation | compartment | EC | gene rule | PMID
5AIZCDC: 5aizc decarboxylase | 5-amino-1-(5-phospho-D-ribosyl)imidazole-4-carboxylate + H+ → 5-amino-1-(5-phospho-D-ribosyl)imidazole + CO2 | cytosol | 4.1.1.21 | g.1738.peg.36 | -
NTD11: 5-Nucleotidase (IMP) | H2O + IMP → Inosine + phosphate | cytosol | 3.1.3.5, 3.1.3.99 | g.1738.peg.582 | -
XPPT: xanthine phosphoribosyltransferase | 5-Phospho-alpha-D-ribose 1-diphosphate + Xanthine → Diphosphate + Xanthosine 5-phosphate | cytosol | 2.4.2.22, 2.4.2.8 | 479437.5.3051.peg | -

Genes: g.1738.peg.36, g.1738.peg.582, 479437.5.3051.peg